Biosynthesis of nucleotide sugars - Myroides sp. JBRI-B21084
KEGG pathway mcla01250
Organism: Myroides sp. JBRI-B21084 (Prokaryotes > Bacteria > Bacteroidota > Myroides)
Genes are placed on KEGG's reference pathway by orthology. The organism may not use every step.
Class: Pathway map

[CMP-KDO biosynthesis, ribulose-5P => CMP-KDO (module M00063, complete in this genome)]
1) D-Ribulose 5-phosphate => D-Arabinose 5-phosphate. D-Arabinose 5-phosphate <=> D-Ribulose 5-phosphate (R01530, EC 5.3.1.13). Catalysed by arabinose-5-phosphate isomerase: P3875_05305.
2) D-Arabinose 5-phosphate => 3-Deoxy-D-manno-octulosonate 8-phosphate. 3-Deoxy-D-manno-octulosonate 8-phosphate + Orthophosphate <=> Phosphoenolpyruvate + D-Arabinose 5-phosphate + H2O (R03254, EC 2.5.1.55). Catalysed by 2-dehydro-3-deoxyphosphooctonate aldolase (KDO 8-P synthase): kdsA (P3875_07660).
3) 3-Deoxy-D-manno-octulosonate 8-phosphate => 3-Deoxy-D-manno-octulosonate. 3-Deoxy-D-manno-octulosonate 8-phosphate + H2O <=> 3-Deoxy-D-manno-octulosonate + Orthophosphate (R03350, EC 3.1.3.45). Catalysed by 3-deoxy-D-manno-octulosonate 8-phosphate phosphatase (KDO 8-P phosphatase): P3875_05580.
4) 3-Deoxy-D-manno-octulosonate => CMP-3-deoxy-D-manno-octulosonate. CTP + 3-Deoxy-D-manno-octulosonate <=> Diphosphate + CMP-3-deoxy-D-manno-octulosonate (R03351, EC 2.7.7.38). Catalysed by 3-deoxy-manno-octulosonate cytidylyltransferase (CMP-KDO synthetase): kdsB (P3875_01665).

[dTDP-L-Rha biosynthesis, Glc-1P => dTDP-L-Rha (module M00793, complete in this genome)]
1) D-Glucose 1-phosphate => dTDP-glucose. dTTP + D-Glucose 1-phosphate <=> Diphosphate + dTDP-glucose (R02328, EC 2.7.7.24). Catalysed by glucose-1-phosphate thymidylyltransferase: rfbA (P3875_07095), P3875_08845.
2) dTDP-glucose => dTDP-4-oxo-6-deoxy-D-glucose. dTDP-glucose <=> dTDP-4-oxo-6-deoxy-D-glucose + H2O (R06513, EC 4.2.1.46). Catalysed by dTDP-glucose 4,6-dehydratase: rfbB (P3875_07050), P3875_09540.
3) dTDP-4-oxo-6-deoxy-D-glucose <=> dTDP-4-dehydro-beta-L-rhamnose (R06514, EC 5.1.3.13). Catalysed by dTDP-4-dehydrorhamnose 3,5-epimerase: rfbC (P3875_07060).
4) dTDP-4-dehydro-beta-L-rhamnose => dTDP-L-rhamnose. dTDP-L-rhamnose + NADP+ <=> dTDP-4-dehydro-beta-L-rhamnose + NADPH + H+ (R02777, EC 1.1.1.133). Catalysed by dTDP-4-dehydrorhamnose reductase: rfbD (P3875_07075).

[UDP-L-FucNAc biosynthesis, UDP-GlcNAc => UDP-L-FucNAc (module M00923, complete in this genome)]
1) UDP-N-acetyl-alpha-D-glucosamine => UDP-2-acetamido-2,6-dideoxy-beta-L-arabino-hexos-4-ulose. UDP-N-acetyl-alpha-D-glucosamine <=> UDP-2-acetamido-2,6-dideoxy-beta-L-arabino-hexos-4-ulose + H2O (R09697, EC 4.2.1.115). Catalysed by UDP-N-acetylglucosamine 4,6-dehydratase: P3875_07135.
2) UDP-2-acetamido-2,6-dideoxy-beta-L-arabino-hexos-4-ulose <=> UDP-2-acetamido-2,6-dideoxy-beta-L-lyxo-4-hexulose (R12553, EC 1.1.1.367). Catalysed by UDP-2-acetamido-2,6-beta-L-arabino-hexul-4-ose reductase: P3875_07145.
3) UDP-2-acetamido-2,6-dideoxy-beta-L-lyxo-4-hexulose => UDP-2-acetamido-2,6-dideoxy-beta-L-talose. UDP-2-acetamido-2,6-dideoxy-beta-L-lyxo-4-hexulose + NADPH + H+ <=> UDP-2-acetamido-2,6-dideoxy-beta-L-talose + NADP+ (R12552, EC 1.1.1.367). Catalysed by UDP-2-acetamido-2,6-beta-L-arabino-hexul-4-ose reductase: P3875_07145.
4) UDP-2-acetamido-2,6-dideoxy-beta-L-talose <=> UDP-N-acetyl-beta-L-fucosamine (R10676, EC 5.1.3.28). Catalysed by UDP-N-acetyl-L-fucosamine synthase: wecB (P3875_07155).

[GDP-Man biosynthesis, Fru-6P => GDP-Man (module M01000, complete in this genome)]
1) D-Fructose 6-phosphate <=> D-Mannose 6-phosphate. D-Mannose 6-phosphate <=> D-Fructose 6-phosphate (R00772, EC 5.3.1.8). Catalysed by mannose-6-phosphate isomerase: P3875_05385.
2) D-Mannose 6-phosphate <=> D-Mannose 1-phosphate (R01818, EC 5.4.2.8). Catalysed by phosphomannomutase: glmM (P3875_07570).
3) D-Mannose 1-phosphate => GDP-mannose. GTP + D-Mannose 1-phosphate <=> Diphosphate + GDP-mannose (R00885, EC 2.7.7.13). Catalysed by mannose-1-phosphate guanylyltransferase: P3875_11320.

[UDP-MurNAc biosynthesis, Fru-6P => UDP-MurNAc (module M00995, partly present)]
1) D-Fructose 6-phosphate => D-Glucosamine 6-phosphate. L-Glutamine + D-Fructose 6-phosphate <=> L-Glutamate + D-Glucosamine 6-phosphate (R00768, EC 2.6.1.16). Catalysed by glutamine---fructose-6-phosphate transaminase (isomerizing): glmS (P3875_02400).
2) D-Glucosamine 6-phosphate => alpha-D-Glucosamine 1-phosphate. Reaction R02060. No gene is listed for this step.
3) alpha-D-Glucosamine 1-phosphate => N-Acetyl-alpha-D-glucosamine 1-phosphate. Reaction R05332. No gene is listed for this step.
4) N-Acetyl-alpha-D-glucosamine 1-phosphate => UDP-N-acetyl-alpha-D-glucosamine. Reaction R00416. No gene is listed for this step.
5) UDP-N-acetyl-alpha-D-glucosamine => UDP-N-acetyl-3-(1-carboxyvinyl)-D-glucosamine. Phosphoenolpyruvate + UDP-N-acetyl-alpha-D-glucosamine <=> UDP-N-acetyl-3-(1-carboxyvinyl)-D-glucosamine + Orthophosphate (R00660, EC 2.5.1.7). Catalysed by UDP-N-acetylglucosamine 1-carboxyvinyltransferase: murA (P3875_04380).
6) UDP-N-acetyl-3-(1-carboxyvinyl)-D-glucosamine => UDP-N-acetylmuramate. UDP-N-acetylmuramate + NAD+ <=> UDP-N-acetyl-3-(1-carboxyvinyl)-D-glucosamine + NADH + H+ (R03191, EC 1.3.1.98). Catalysed by UDP-N-acetylmuramate dehydrogenase: murB (P3875_06145). Alternatively: UDP-N-acetylmuramate + NADP+ <=> UDP-N-acetyl-3-(1-carboxyvinyl)-D-glucosamine + NADPH + H+ (R03192, EC 1.3.1.98). Catalysed by UDP-N-acetylmuramate dehydrogenase: murB.

[UDP-GalNAcA biosynthesis, UDP-GlcNAc => UDP-GalNAcA (module M01036, partly present)]
1) UDP-N-acetyl-alpha-D-glucosamine => UDP-N-acetyl-2-amino-2-deoxy-D-glucuronate. UDP-N-acetyl-alpha-D-glucosamine + 2 NAD+ + H2O <=> UDP-N-acetyl-2-amino-2-deoxy-D-glucuronate + 2 NADH + 2 H+ (R00421, EC 1.1.1.136). Catalysed by UDP-N-acetyl-D-glucosamine/UDP-N-acetyl-D-galactosamine dehydrogenase: P3875_07035.
2) UDP-N-acetyl-2-amino-2-deoxy-D-glucuronate <=> UDP-N-acetyl-D-galactosaminuronic acid. Reaction R08706. No gene is listed for this step.
3) From the substrate of step 1: UDP-N-acetyl-alpha-D-glucosamine <=> UDP-N-acetyl-D-galactosamine. Reaction R00418. No gene is listed for this step.
4) UDP-N-acetyl-D-galactosamine => UDP-N-acetyl-D-galactosaminuronic acid. UDP-N-acetyl-D-galactosamine + 2 NAD+ + H2O <=> UDP-N-acetyl-D-galactosaminuronic acid + 2 NADH + 2 H+ (R06894, EC 1.1.1.-). Catalysed by UDP-N-acetyl-D-glucosamine/UDP-N-acetyl-D-galactosamine dehydrogenase: P3875_07035.

[Further reactions]
  UDP-2-acetamido-2-deoxy-alpha-D-ribo-hex-3-uluronate => UDP-2-acetamido-3-amino-2,3-dideoxy-alpha-D-glucuronate. UDP-2-acetamido-2-deoxy-alpha-D-ribo-hex-3-uluronate + L-Glutamate <=> UDP-2-acetamido-3-amino-2,3-dideoxy-alpha-D-glucuronate + 2-Oxoglutarate (R10141, EC 2.6.1.98). Catalysed by UDP-2-acetamido-2-deoxy-ribo-hexuluronate aminotransferase: P3875_01020.
  1,6-Anhydro-N-acetyl-beta-muramate => N-Acetylmuramic acid 6-phosphate. ATP + 1,6-Anhydro-N-acetyl-beta-muramate + H2O <=> ADP + N-Acetylmuramic acid 6-phosphate (R12755, EC 2.7.1.170). Catalysed by anhydro-N-acetylmuramic acid kinase: P3875_05450.
  alpha-D-Glucose 6-phosphate => D-Glucose 1-phosphate. D-Glucose 1-phosphate <=> alpha-D-Glucose 6-phosphate (R00959, EC 5.4.2.2). Catalysed by phosphoglucomutase: P3875_05535.
  UDP-glucose => UDP-glucuronate. UDP-glucose + H2O + 2 NAD+ <=> UDP-glucuronate + 2 NADH + 2 H+ (R00286, EC 1.1.1.22). Catalysed by UDPglucose 6-dehydrogenase: P3875_04570.
  UDP-glucose <=> UDP-alpha-D-galactose (R00291, EC 5.1.3.2). Catalysed by UDP-glucose 4-epimerase: galE (P3875_07045).
  alpha-D-Glucose 6-phosphate <=> D-Fructose 6-phosphate (R13199, EC 5.3.1.9). Catalysed by glucose-6-phosphate isomerase: pgi (P3875_09965).

[Modules complete in this genome]
  CMP-KDO biosynthesis, ribulose-5P => CMP-KDO (M00063)
  dTDP-L-Rha biosynthesis, Glc-1P => dTDP-L-Rha (M00793)
  UDP-L-FucNAc biosynthesis, UDP-GlcNAc => UDP-L-FucNAc (M00923)
  GDP-Man biosynthesis, Fru-6P => GDP-Man (M01000)
